Pathway: Novobiocin biosynthesis - Helicobacter pylori oki102
KEGG pathway hpyb00401
Organism: Helicobacter pylori oki102 (Prokaryotes > Bacteria > Campylobacterota > Helicobacter)
Genes are placed on KEGG's reference pathway by orthology. The organism may not use every step.
Class: Metabolism > Biosynthesis of other secondary metabolites

## Reactions
- L-Tyrosine <=> 3-(4-Hydroxyphenyl)pyruvate. L-Tyrosine + 2-Oxoglutarate <=> 3-(4-Hydroxyphenyl)pyruvate + L-Glutamate (R00734, EC 2.6.1.1). Catalysed by aspartate aminotransferase: HPOKI102_03655.
- Prephenate => 3-(4-Hydroxyphenyl)pyruvate. Prephenate + NAD+ <=> 3-(4-Hydroxyphenyl)pyruvate + CO2 + NADH + H+ (R01728, EC 1.3.1.12). Catalysed by prephenate dehydrogenase: HPOKI102_00375.
